Deoxyribose and Deoxynucleoside Catabolism in Staphylococcus aureus subsp. aureus USA300
Subsystem of Staphylococcus aureus subsp. aureus USA300 SEED model (ModelSEED/ProjectNotebooks), a genome-scale metabolic model of Staphylococcus aureus subsp. aureus USA300. It holds 6 reactions and 6 genes.

- Phosphate + H+ + Deoxyguanosine <=> Guanine + deoxyribose-1-phosphate in the cytosol. Deoxyguanosine:orthophosphate ribosyltransferase (EC 2.4.2.1), encoded by (peg.698) or (peg.1449).
- Phosphate + H+ + Deoxyadenosine <=> Adenine + deoxyribose-1-phosphate in the cytosol. Deoxyadenosine:orthophosphate ribosyltransferase (EC 2.4.2.1), encoded by (peg.698) or (peg.1449).
- deoxyribose-1-phosphate <=> deoxyribose-5-phosphate in the cytosol. 2-Deoxy-D-ribose 1-phosphate 1,5-phosphomutase (EC 5.4.2.7), encoded by peg.1269.
- deoxyribose-5-phosphate <=> Acetaldehyde + Glyceraldehyde3-phosphate in the cytosol. 2-Deoxy-D-ribose-5-phosphate acetaldehyde-lyase (EC 4.1.2.4), encoded by (peg.1268) or (peg.697).
- ADP + deoxyribose-5-phosphate <=> ATP + Thyminose in the cytosol. Deoxyribokinase (EC 2.7.1.15), encoded by peg.2191.
- Ribose 1-phosphate <=> ribose-5-phosphate in the cytosol. D-Ribose 1,5-phosphomutase (EC 5.4.2.2), encoded by peg.1269.

Genes: peg.698, peg.1449, peg.1269, peg.1268, peg.697, peg.2191